16bestgem Thalassiosira pseudonana: NADPH to cytochrome c oxidase via plastocyanin
Organism: Thalassiosira pseudonana
3 reactions and 14 genes.

reaction | equation | compartment | EC | gene rule | PMID
1.18.1.2-RXN: ferredoxin--NADP+ reductase | NADP+ + H+ + 2 a reduced ferredoxin [iron-sulfur] cluster ⇌ 2 an oxidized ferredoxin [iron-sulfur] cluster + NADPH | extracellular | - | (THAPS_10895) or (THAPSDRAFT_34592 and THAPSDRAFT_25892 and THAPSDRAFT_4914) or (THAPSDRAFT_25892 and THAPSDRAFT_4914) or (THAPSDRAFT_34592) or (THAPSDRAFT_25892) | -
PLASTOQUINOL--PLASTOCYANIN-REDUCTASE-RXN: Q-cycle | a plastoquinol [cytosol] + 2 an oxidized plastocyanin [cytosol] + 2 H+ [extracellular] → a plastoquinone [cytosol] + 2 a reduced plastocyanin [cytosol] + 4 H+ [cytosol] | several | - | (THAPSDRAFT_38231 and THAPSDRAFT_270229) or (THAPSDRAFT_bd467) or (THAPSDRAFT_bd573) or (THAPSDRAFT_bd466) or (THAPSDRAFT_32914) | -
RXN1YI0-22 | 4 a reduced plastocyanin [cytosol] + dioxygen [extracellular] + 8 H+ [extracellular] → 4 H+ [cytosol] + 4 an oxidized plastocyanin [cytosol] + 2 H2O [extracellular] | several | - | (THAPSDRAFT_35982) or (THAPSDRAFT_31113) or (THAPSDRAFT_11756) or (THAPSDRAFT_23960) | -

Genes: THAPS_10895, THAPSDRAFT_34592, THAPSDRAFT_25892, THAPSDRAFT_4914, THAPSDRAFT_38231, THAPSDRAFT_270229, THAPSDRAFT_bd467, THAPSDRAFT_bd573, THAPSDRAFT_bd466, THAPSDRAFT_32914, THAPSDRAFT_35982, THAPSDRAFT_31113, THAPSDRAFT_11756, THAPSDRAFT_23960